Valine, leucine, and isoleucine metabolism in Escherichia coli O157 H7 str 1125
Subsystem of AGORA2 Escherichia coli O157 H7 str 1125, a genome-scale metabolic model of Escherichia coli O157 H7 str 1125, version 2.01. It holds 29 reactions and 28 genes.

1. acyl-CoA dehydrogenase (Isobutiryl-CoA) (ACOADH2), EC 1.3.8.1
   2 isobutyryl-CoA(4-) + O2 -> 2 2-Methylprop-2-enoyl-CoA + 2 H2O  (cytosol)
   Genes: ECF_RS12000

2. dihydroxy-acid dehydratase (2,3-dihydroxy-3-methylbutanoate) (DHAD1), EC 4.2.1.9
   (R)-2,3-Dihydroxy-3-methylbutanoate -> 3-methyl-2-oxobutanoate + H2O  (cytosol)
   Genes: 997825.3.1824.peg

3. 3-methyl-2-oxobutanoate synthase (3MOBS), EC 2.3.3.13, 4.1.3.12
   3-Carboxy-3-hydroxy-4-methylpentanoate + CoA + H+ <-> 3-methyl-2-oxobutanoate + Acetyl-CoA + H2O  (cytosol)
   Genes: 997825.3.1079.peg

4. Valine Transaminase (VALTA), EC 2.6.1.42, 2.6.1.6
   2-Oxoglutarate + L-valine <-> 3-methyl-2-oxobutanoate + L-glutamate  (cytosol)
   Genes: 997825.3.1823_18.peg

5. Valine-pyruvate aminotransferase, reversible (VPAMTr), EC 2.6.1.66
   Pyruvate + L-valine <-> 3-methyl-2-oxobutanoate + L-alanine  (cytosol)
   Genes: 997825.3.4236.peg

6. Isoleucine Transaminase (ILETA), EC 2.6.1.42
   2-Oxoglutarate + L-isoleucine <-> 3-methyl-2-oxopentanoate + L-glutamate  (cytosol)
   Genes: 997825.3.1823_18.peg

7. 2-oxoisovalerate dehydrogenase (acylating; 3-methyl-2-oxopentanoate) (OIVD3), EC 1.2.1.25
   3-methyl-2-oxopentanoate + CoA + NAD+ -> 2-methylbutanoyl-CoA(4-) + CO2 + NADH  (cytosol)

8. (S)-2-methylbutanoyl-CoA:oxygen 2,3-oxidoreductase (ACOAD20), EC 1.3.8.1
   2 2-methylbutanoyl-CoA(4-) + O2 -> 2 2-methylcrotonoyl-CoA(4-) + 2 H2O  (cytosol)
   Genes: ECF_RS12000

9. Leucine Transaminase (LEUTA), EC 2.6.1.42, 2.6.1.6, 2.6.1.67
   2-Oxoglutarate + L-leucine <-> 4-methyl-2-oxopentanoate + L-glutamate  (cytosol)
   Genes: 997825.3.1823_18.peg

10. 2-oxoisovalerate dehydrogenase (acylating; 4-methyl-2-oxopentaoate) (OIVD1r), EC 1.2.1.25
   4-methyl-2-oxopentanoate + CoA + NAD+ <-> CO2 + Isovaleryl-CoA + NADH  (cytosol)

11. 3 hydroxyisobutyrate dehydrogenase (HIBD), EC 1.1.1.31
   3-hydroxy-2-methylpropanoate + NAD+ -> 2-methyl-3-oxopropanoate + H+ + NADH  (cytosol)
   Genes: ECF_RS0128060 or ECF_RS16590

12. (2R,3S)-3-methylmalate:NAD+ oxidoreductase (IPMD2)
   D-erythro-3-Methylmalate + NAD+ -> 2-Oxobutanoate + CO2 + NADH  (cytosol)
   Genes: 997825.3.1080.peg

13. (S)-2-Aceto-2-hydroxybutanoate pyruvate-lyase (carboxylating) (ACHBPL), EC 2.2.1.6
   2-Oxobutanoate + Hydroxy ethyl Thiamin diphosphate <-> (S)-2-Aceto-2-hydroxybutanoate + Thiamine diphosphate  (cytosol)
   Genes: 997825.3.1074_7.peg or 997825.3.1075_6.peg or 997825.3.1821_6.peg or 997825.3.1822_7.peg or 997825.3.3218_6.peg or 997825.3.3219_7.peg

14. (S)-2-Aceto-2-hydroxybutanoate isomerase (2AHBUTI), EC 1.1.1.86, 5.4.99.3
   (S)-2-Aceto-2-hydroxybutanoate <-> (R)-3-Hydroxy-3-methyl-2-oxopentanoate  (cytosol)
   Genes: ECF_RS16950

15. (R)-2,3-Dihydroxy-3-methylpentanoate:NADP+ oxidoreductase (23DHMPO), EC 1.1.1.86
   (R)-2,3-Dihydroxy-3-methylpentanoate + NADP+ <-> (R)-3-Hydroxy-3-methyl-2-oxopentanoate + H+ + NADPH  (cytosol)
   Genes: ECF_RS16950

16. ketol-acid reductoisomerase (2-Acetolactate) (KARA2), EC 1.1.1.86
   (S)-2-Aceto-2-hydroxybutanoate + H+ + NADPH <-> (R)-2,3-Dihydroxy-3-methylpentanoate + NADP+  (cytosol)
   Genes: 997825.3.1827.peg

17. Dihydroxy-acid dehydratase (2,3-dihydroxy-3-methylpentanoate) (DHAD2), EC 4.2.1.9
   (R)-2,3-Dihydroxy-3-methylpentanoate -> 3-methyl-2-oxopentanoate + H2O  (cytosol)
   Genes: 997825.3.1824.peg

18. pyruvatethiamin diphosphate acetaldehydetransferase (ACLS_a), EC 2.2.1.6
   H+ + Pyruvate + Thiamine diphosphate -> CO2 + Hydroxy ethyl Thiamin diphosphate  (cytosol)
   Genes: ((ECF_RS10735 or ECF_RS20175 or ECF_RS16980) and (ECF_RS16975 or ECF_RS20180 or ECF_RS10730)) or ECF_RS20345

19. 2-Acetolactate pyruvate-lyase (carboxylating) (ACLS_b), EC 2.2.1.6
   (S)-2-Acetolactate + Thiamine diphosphate <-> Hydroxy ethyl Thiamin diphosphate + Pyruvate  (cytosol)
   Genes: 997825.3.1074_7.peg or 997825.3.1075_6.peg or 997825.3.1821_6.peg or 997825.3.1822_7.peg or 997825.3.3218_6.peg or 997825.3.3219_7.peg

20. Lipoamide synthase (LPAMS), EC 1.2.4.1
   S-Acetyldihydrolipoamide + Thiamine diphosphate -> Hydroxy ethyl Thiamin diphosphate + lipoamide  (cytosol)
   Genes: ECF_RS20345

21. 3-isopropylmalate dehydrogenase (EC 1.1.1.85) (IPMDr)
   3-Carboxy-2-hydroxy-4-methylpentanoate + NAD+ <-> 3-Carboxy-4-methyl-2-oxopentanoate + H+ + NADH  (cytosol)
   Genes: 997825.3.1080.peg

22. 2-Oxo-4-methyl-3-carboxypentanoate decarboxylation (OMCDC), EC 1.1.1.85
   3-Carboxy-4-methyl-2-oxopentanoate + H+ -> 4-methyl-2-oxopentanoate + CO2  (cytosol)

23. 3-isopropylmalate dehydratase (IPPMIa), EC 4.2.1.33
   3-Carboxy-2-hydroxy-4-methylpentanoate <-> 2-Isopropylmaleate + H2O  (cytosol)
   Genes: 997825.3.1081_15.peg or 997825.3.1082_16.peg

24. 2-isopropylmalate hydratase (IPPMIb), EC 4.2.1.33
   2-Isopropylmaleate + H2O <-> 3-Carboxy-3-hydroxy-4-methylpentanoate  (cytosol)
   Genes: 997825.3.1081_15.peg or 997825.3.1082_16.peg

25. ketol-acid reductoisomerase (2,3-dihydroxy-3-methylbutanoate) (KARA1), EC 1.1.1.86
   (R)-2,3-Dihydroxy-3-methylbutanoate + NADP+ <-> (S)-2-Acetolactate + H+ + NADPH  (cytosol)
   Genes: 997825.3.1827.peg

26. (S)-2-Acetolactate isomerase (ALACI), EC 5.4.99.3, 1.1.1.86
   (S)-2-Acetolactate <-> 2-Oxo-3-hydroxyisovalerate  (cytosol)
   Genes: 997825.3.1827.peg

27. ketol-acid reductoisomerase (2,3-dihydroxy-3-methylbutanoate) (KARA3), EC 1.1.1.86
   (R)-2,3-Dihydroxy-3-methylbutanoate + NADP+ <-> 2-Oxo-3-hydroxyisovalerate + H+ + NADPH  (cytosol)
   Genes: 997825.3.1827.peg

28. 2-Methylacetyl-CoA thiolase (MACCOAT), EC 2.3.1.16
   2-methylacetoacetyl-CoA(4-) + CoA -> Acetyl-CoA + Propanoyl-CoA  (cytosol)
   Genes: ECF_RS0128065 or ECF_RS16595

29. Methylmalonyl Coenzyme A Decarboxylase (MMCD), EC 4.1.1.9
   H+ + (S)-methylmalonyl-CoA(5-) -> CO2 + Propanoyl-CoA  (cytosol)
   Genes: ECF_RS13355

Genes: ECF_RS16950, 997825.3.1079.peg, 997825.3.1074_7.peg, 997825.3.1075_6.peg, 997825.3.1821_6.peg, 997825.3.1822_7.peg, 997825.3.3218_6.peg, 997825.3.3219_7.peg, ECF_RS10735, ECF_RS20175, ECF_RS16980, ECF_RS16975, ECF_RS20180, ECF_RS10730, ECF_RS20345, ECF_RS12000, 997825.3.1827.peg, 997825.3.1824.peg, ECF_RS0128060, ECF_RS16590, 997825.3.1823_18.peg, 997825.3.1080.peg, 997825.3.1081_15.peg, 997825.3.1082_16.peg, ECF_RS0128065, ECF_RS16595, ECF_RS13355, 997825.3.4236.peg